Terpenoid backbone biosynthesis - Corynebacterium glutamicum SCgG2
KEGG pathway cgg00900
Organism: Corynebacterium glutamicum SCgG2 (Prokaryotes > Bacteria > Actinomycetota > Corynebacterium)
Projected from a reference pathway through KEGG orthologs, so not all of it need apply to this organism.
Class: Metabolism > Metabolism of terpenoids and polyketides

Terpenoids, also known as isoprenoids, are a large class of natural products consisting of isoprene (C5) units. There are two biosynthetic pathways, the mevalonate pathway and the non-mevalonate pathway or the MEP/DOXP pathway, for the terpenoid building blocks: isopentenyl diphosphate (IPP) and dimethylallyl diphosphate (DMAPP). The action of prenyltransferases then generates higher-order building blocks: geranyl diphosphate (GPP), farsenyl diphosphate (FPP), and geranylgeranyl diphosphate (GGPP), which are the precursors of monoterpenoids (C10), sesquiterpenoids (C15), and diterpenoids (C20), respectively. Condensation of these building blocks gives rise to the precursors of sterols (C30) and carotenoids (C40). The MEP/DOXP pathway is absent in higher animals and fungi, but in green plants the MEP/DOXP and mevalonate pathways co-exist in separate cellular compartments. The MEP/DOXP pathway, operating in the plastids, is responsible for the formation of essential oil monoterpenes and linalyl acetate, some sesquiterpenes, diterpenes, and carotenoids and phytol. The mevalonate pathway, operating in the cytosol, gives rise to triterpenes, sterols, and most sesquiterpenes.

C5 isoprenoid biosynthesis, non-mevalonate pathway (module M00096, complete in this genome):
Step 1: D-Glyceraldehyde 3-phosphate + Pyruvate <=> 1-Deoxy-D-xylulose 5-phosphate. Pyruvate + D-Glyceraldehyde 3-phosphate <=> 1-Deoxy-D-xylulose 5-phosphate + CO2 (R05636, EC 2.2.1.7). Catalysed by 1-deoxy-D-xylulose-5-phosphate synthase: C629_09195.
Step 2: 1-Deoxy-D-xylulose 5-phosphate => 2-C-Methyl-D-erythritol 4-phosphate. 2-C-Methyl-D-erythritol 4-phosphate + NADP+ <=> 1-Deoxy-D-xylulose 5-phosphate + NADPH + H+ (R05688, EC 1.1.1.267). Catalysed by 1-deoxy-D-xylulose-5-phosphate reductoisomerase: C629_09760.
Step 3: 2-C-Methyl-D-erythritol 4-phosphate => 4-(Cytidine 5'-diphospho)-2-C-methyl-D-erythritol. 2-C-Methyl-D-erythritol 4-phosphate + CTP <=> 4-(Cytidine 5'-diphospho)-2-C-methyl-D-erythritol + Diphosphate (R05633, EC 2.7.7.60). Catalysed by 2-C-methyl-D-erythritol 4-phosphate cytidylyltransferase: ispD (C629_13080).
Step 4: 4-(Cytidine 5'-diphospho)-2-C-methyl-D-erythritol => 2-Phospho-4-(cytidine 5'-diphospho)-2-C-methyl-D-erythritol. 4-(Cytidine 5'-diphospho)-2-C-methyl-D-erythritol + ATP <=> 2-Phospho-4-(cytidine 5'-diphospho)-2-C-methyl-D-erythritol + ADP (R05634, EC 2.7.1.148). Catalysed by 4-diphosphocytidyl-2-C-methyl-D-erythritol kinase: C629_05405.
Step 5: 2-Phospho-4-(cytidine 5'-diphospho)-2-C-methyl-D-erythritol => 2-C-Methyl-D-erythritol 2,4-cyclodiphosphate. 2-Phospho-4-(cytidine 5'-diphospho)-2-C-methyl-D-erythritol <=> 2-C-Methyl-D-erythritol 2,4-cyclodiphosphate + CMP (R05637, EC 4.6.1.12). Catalysed by 2-C-methyl-D-erythritol 2,4-cyclodiphosphate synthase: ispF (C629_13075).
Step 6: 2-C-Methyl-D-erythritol 2,4-cyclodiphosphate => 1-Hydroxy-2-methyl-2-butenyl 4-diphosphate. 2-C-Methyl-D-erythritol 2,4-cyclodiphosphate + 2 Reduced ferredoxin <=> 1-Hydroxy-2-methyl-2-butenyl 4-diphosphate + H2O + 2 Oxidized ferredoxin (R08689, EC 1.17.7.1). Catalysed by (E)-4-hydroxy-3-methylbut-2-enyl-diphosphate synthase: ispG (C629_09750). Alternatively: 1-Hydroxy-2-methyl-2-butenyl 4-diphosphate + H2O + Oxidized flavodoxin <=> 2-C-Methyl-D-erythritol 2,4-cyclodiphosphate + Reduced flavodoxin (R10859, EC 1.17.7.3). Catalysed by (E)-4-hydroxy-3-methylbut-2-enyl-diphosphate synthase: ispG.
Step 7: 1-Hydroxy-2-methyl-2-butenyl 4-diphosphate => Isopentenyl diphosphate. 1-Hydroxy-2-methyl-2-butenyl 4-diphosphate + 2 Reduced ferredoxin + 2 H+ <=> Isopentenyl diphosphate + 2 Oxidized ferredoxin + H2O (R05884, EC 1.17.7.4). Catalysed by 4-hydroxy-3-methylbut-2-en-1-yl diphosphate reductase: ispH (C629_05900).
Step 8: Isopentenyl diphosphate <=> Dimethylallyl diphosphate (R01123, EC 5.3.3.2). Catalysed by isopentenyl-diphosphate Delta-isomerase: C629_11150.

C10-C20 isoprenoid biosynthesis, bacteria (module M00364, complete in this genome):
Step 1: Dimethylallyl diphosphate + Isopentenyl diphosphate => Geranyl diphosphate. Dimethylallyl diphosphate + Isopentenyl diphosphate <=> Diphosphate + Geranyl diphosphate (R01658, EC 2.5.1.1). Catalysed by geranylgeranyl diphosphate synthase, type I: C629_10525; geranylgeranyl diphosphate synthase, type II: C629_03905.
Step 2: Geranyl diphosphate + Isopentenyl diphosphate => trans,trans-Farnesyl diphosphate. Geranyl diphosphate + Isopentenyl diphosphate <=> Diphosphate + trans,trans-Farnesyl diphosphate (R02003, EC 2.5.1.10). Catalysed by geranylgeranyl diphosphate synthase, type I: C629_10525; geranylgeranyl diphosphate synthase, type II: C629_03905.
Step 3: trans,trans-Farnesyl diphosphate + Isopentenyl diphosphate => Geranylgeranyl diphosphate. trans,trans-Farnesyl diphosphate + Isopentenyl diphosphate <=> Diphosphate + Geranylgeranyl diphosphate (R02061, EC 2.5.1.29). Catalysed by geranylgeranyl diphosphate synthase, type I: C629_10525; geranylgeranyl diphosphate synthase, type II: C629_03905.

Further reactions:
  Acetyl-CoA <=> Acetoacetyl-CoA. 2 Acetyl-CoA <=> CoA + Acetoacetyl-CoA (R00238, EC 2.3.1.9). Catalysed by acetyl-CoA C-acetyltransferase: C629_15110, C629_11625.
  Geranyl diphosphate + Isopentenyl diphosphate => 2-cis,6-trans-Farnesyl diphosphate. Geranyl diphosphate + Isopentenyl diphosphate <=> 2-cis,6-trans-Farnesyl diphosphate + Diphosphate (R08528, EC 2.5.1.68). Catalysed by short-chain Z-isoprenyl diphosphate synthase: C629_05775.
  1-Hydroxy-2-methyl-2-butenyl 4-diphosphate => Dimethylallyl diphosphate. Dimethylallyl diphosphate + 2 Oxidized ferredoxin + H2O <=> 1-Hydroxy-2-methyl-2-butenyl 4-diphosphate + 2 Reduced ferredoxin + 2 H+ (R08210, EC 1.17.7.4). Catalysed by 4-hydroxy-3-methylbut-2-en-1-yl diphosphate reductase: ispH.
  trans,trans-Farnesyl diphosphate => di-trans,poly-cis-Undecaprenyl diphosphate. trans,trans-Farnesyl diphosphate + 8 Isopentenyl diphosphate <=> di-trans,poly-cis-Undecaprenyl diphosphate + 8 Diphosphate (R06447, EC 2.5.1.31). Catalysed by undecaprenyl diphosphate synthase: C629_11040.

Modules complete in this genome:
  C10-C20 isoprenoid biosynthesis, bacteria (M00364)
  C10-C20 isoprenoid biosynthesis, archaea (M00365)
  C5 isoprenoid biosynthesis, non-mevalonate pathway (M00096)
